Drug metabolism - other enzymes in an organism or community that the file does not name
Subsystem of 1224745.3.PATRIC.KEGGprot.bhi (csbl/cdifficile_diet_interactions), a genome-scale metabolic model of an organism or community that the file does not name. It holds 8 reactions and 13 genes.
The model file names no subsystems; reactions are grouped by the subsystem or pathway that their identifiers have in BiGG, VMH, KEGG or MetaCyc, so a group may be only a fragment of its pathway.
The model names genes by KEGG entries, such as cdf:CD630_26910. These are probably homologs, not this organism's own genes.

1. 6-Methylthiopurine 5'-Monophosphate Ribonucleotide:Diphosphate Phospho-D-Ribosyltransferase, EC 2.4.2.8
   PRPP + 6-Methylmercaptopurine <-> 6-Methylthioinosine-5'-monophosphate + PPi + H+  (cytosol)
   Genes: cdf:CD630_26910 or cdf:CD630_32310

2. 6-Thioinosine 5'-Monophosphate:Diphosphate Phospho-D-Ribosyltransferase, EC 2.4.2.8
   Mercaptopurine + PRPP <-> 6-Thioinosine 5'-monophosphate + PPi + H+  (cytosol)
   Genes: cdf:CD630_26910 or cdf:CD630_32310

3. 6-thioinosine 5'-monophosphate:NAD+ oxidoreductase, EC 1.1.1.205
   6-Thioinosine 5'-monophosphate + H2O + NAD <-> 6-Thioxanthine 5'-monophosphate + NADH + H+  (cytosol)
   Genes: nir:NSED_00660 or cdf:CD630_23350 or mru:mru_1208 or mka:MK1600 or mfs:MFS40622_0148

4. 6-Thioxanthine 5'-Monophosphate:L-Glutamine Amido-Ligase (Amp-Forming), EC 6.3.5.2
   H2O + ATP + L-Glutamine + 6-Thioxanthine 5'-monophosphate <-> 6-Thioguanosine monophosphate + PPi + AMP + L-Glutamate + 3 H+  (cytosol)
   Genes: cdf:CD630_01980

5. 6-Thioguanosine Monophosphate:Diphosphate Phospho-D-Ribosyltransferase, EC 2.4.2.8
   Thioguanine + PRPP <-> 6-Thioguanosine monophosphate + PPi + H+  (cytosol)
   Genes: cdf:CD630_26910 or cdf:CD630_32310

6. 5'-deoxy-5-fluorocytidine aminohydrolase, EC 3.5.4.5
   5'-Deoxy-5-fluorocytidine + H2O + H+ <-> Doxifluridine + NH3  (cytosol)
   Genes: cdc:CD196_0730 or cdf:CD630_24380

7. ATP:5-fluorouridine 5'-phosphotransferase, EC 2.7.1.48
   5-Fluorouridine + ATP <-> 5-Fluorouridine monophosphate + ADP + H+  (cytosol)
   Genes: cdc:CD196_0498

8. 5,6-dihydro-5-fluorouracil amidohydrolase, EC 3.5.2.2
   5-Fluorodihydrouracil + H2O <-> 2-Fluoro-3-ureidopropionic acid + H+  (cytosol)
   Genes: cdf:CD630_31780 or cdf:CD630_20830